Geraniol degradation in Xanthomonas oryzae pv. oryzicola BLS256
Subsystem of Path2Models BMID000000142697, a genome-scale metabolic model of Xanthomonas oryzae pv. oryzicola BLS256. It holds 8 reactions and 3 genes.
The model assigns no subsystems; reactions are grouped by the KEGG pathway of their KEGG reaction, so a group may be only a fragment of its pathway. Arrows are two-way because the pipeline did not curate directions.

1. 3-hydroxy-5-methylhex-4-enoyl-CoA hydro-lyase, EC 4.2.1.-, 4.2.1.17
   H2O + (2E)-5-methylhexa-2,4-dienoyl-CoA <-> 3-hydroxy-5-methylhex-4-enoyl-CoA  (intracellular)
   Genes: XOC_3189

2. 3-hydroxy-5-methylhex-4-enoyl-CoA:NAD+ oxidoreductase, EC 1.1.1.35
   H(+) + NADH(2-) + 5-methyl-3-oxo-4-hexenoyl-CoA <-> 3-hydroxy-5-methylhex-4-enoyl-CoA + NAD(+)  (intracellular)
   Genes: XOC_3189

3. R08087, EC 1.2.1.-
   H2O + (R)-(+)-citronellal + NAD(+) <-> H(+) + H(+) + NADH(2-) + citronellate  (intracellular)
   Genes: XOC_3693

4. R08096, EC 1.2.1.-
   H2O + (S)-(-)-citronellal + NAD(+) <-> H(+) + H(+) + NADH(2-) + citronellate  (intracellular)
   Genes: XOC_3693

5. alcohol dehydrogenase [NAD(P)+], EC 1.1.1.-
   (R)-(+)-citronellol + NAD(+) <-> H(+) + NADH(2-) + (R)-(+)-citronellal  (intracellular)
   Genes: XOC_3693

6. R08084, EC 1.1.1.183
   H(+) + (R)-(+)-citronellal + NADPH <-> NADP(+) + (R)-(+)-citronellol  (intracellular)
   Genes: XOC_3693

7. alcohol dehydrogenase [NAD(P)+], EC 1.1.1.-
   H(+) + NADH(2-) + (S)-(-)-citronellal <-> NAD(+) + (S)-(-)-citronellol  (intracellular)
   Genes: XOC_3693

8. 3-hydroxy-3-(4-methylpent-3-en-1-yl)glutaryl-CoA acetate-lyase (7-methyl-3-oxooct-6-enoyl-CoA-forming), EC 4.1.3.26, 4.1.3.4
   4 H(+) + acetate + 7-methyl-3-oxooct-6-enoyl-CoA OK <-> 4 H(+) + 3-hydroxy-3-(4-methylpent-3-en-1-yl)glutaryl-CoA(5-)  (intracellular)
   Genes: XOC_2239

Genes: XOC_3189, XOC_3693, XOC_2239